AGORA2 Burkholderia cenocepacia AU 1054: Vitamin B2 metabolism
Organism: Burkholderia cenocepacia AU 1054
13 reactions and 27 genes.

reaction | equation | compartment | EC | gene rule | PMID
3,4-Dihydroxy-2-butanone-4-phosphate synthase | D-ribulose 5-phosphate(2-) -> 3,4-dihydroxy-2-butanone 4-phosphate + Formate + H+ | cytosol | 4.1.99.12 | 331271.8."2166_6.peg or 331271.8.486_6.peg or 331271.8.5102_6".peg | -
riboflavin synthase | 4-(1-D-Ribitylamino)-5-aminouracil + 3,4-dihydroxy-2-butanone 4-phosphate -> 6,7-Dimethyl-8-(1-D-ribityl)lumazine + 2 H2O + phosphate | cytosol | 2.5.1.9 | 331271.8.485_8.peg | -
riboflavin synthase | 2 6,7-Dimethyl-8-(1-D-ribityl)lumazine -> 4-(1-D-Ribitylamino)-5-aminouracil + Riboflavin | cytosol | 2.5.1.9 | 331271.8."4765_10.peg or 331271.8.489_10".peg | -
Riboflavin Kinase | ATP + Riboflavin -> ADP + FMN + H+ | cytosol | 2.7.1.26 | 331271.8.1980_17_19.peg | -
FMN Adenylyltransferase | ATP + FMN + H+ -> FAD + Diphosphate | cytosol | 2.7.7.2 | 331271.8.1980_17_19.peg | -
FMN reductase | FMN + H+ + NADH -> Reduced FMN + NAD+ | cytosol | 1.5.1.29 | msuE or WP_011549239.1 or BCEN_RS28550 or BLS50_RS27330 or WP_011548344.1 or WP_011548527.1 or BLS50_RS07245 or BLS50_RS25170 | -
diaminohydroxyphosphoribosylaminopryrimidine deaminase (25drapp) | 2,5-Diamino-6-(ribosylamino)-4-(3H)-pyrimidinone 5-phosphate + H2O + H+ -> 5-Amino-6-(5-phosphoribosylamino)uracil + Ammonium | cytosol | 3.5.4.26 | 331271.8.490_2_5.peg | -
5-amino-6-(5-phosphoribosylamino)uracil reductase | 5-Amino-6-(5-phosphoribosylamino)uracil + H+ + NADPH -> 5-Amino-6-(5-phosphoribitylamino)uracil + NADP+ | cytosol | 1.1.1.193 | 331271.8.490_2_5.peg | -
pyrimidine phosphatase | 5-Amino-6-(5-phosphoribitylamino)uracil + H2O -> 4-(1-D-Ribitylamino)-5-aminouracil + phosphate | cytosol | 3.1.3.- | WP_011544965.1 | -
Ferroxidase | 4 Fe2+ + 4 H+ + O2 -> 4 Fe3+ + 2 H2O | cytosol | 1.16.3.1 | BCEN_RS01210 | -
GTP cyclohydrolase II | GTP + 3 H2O -> 2,5-Diamino-6-hydroxy-4-(5-phosphoribosylamino)-pyrimidine + Formate + 2 H+ + Diphosphate | cytosol | 3.5.4.25 | 331271.8."3775.peg or 331271.8.486_6.peg or 331271.8.5102_6".peg | -
diaminohydroxyphosphoribosylaminopyrimidine deaminase | 2,5-Diamino-6-hydroxy-4-(5-phosphoribosylamino)-pyrimidine + H2O + H+ -> 5-Amino-6-(5-phosphoribosylamino)uracil + Ammonium | cytosol | 3.5.4.26 | ((BCEN_RS02350 or WP_011549216.1) and BCEN_RS02350) or (BCEN_RS02660 or WP_011544860.1 or BCEN_RS30260) | -
GTP diphosphokinase | ATP + GTP -> AMP + Guanosine 3-diphosphate 5-triphosphate + H+ | cytosol | 2.7.6.5 | BCEN_RS04890 or BCEN_RS02560 or WP_011545244.1 | -

Genes: 331271.8.490_2_5.peg, 331271.8."2166_6.peg, 331271.8.486_6.peg, 331271.8.5102_6".peg, BCEN_RS02350, WP_011549216.1, BCEN_RS02660, WP_011544860.1, BCEN_RS30260, BCEN_RS01210, 331271.8.1980_17_19.peg, msuE, WP_011549239.1, BCEN_RS28550, BLS50_RS27330, WP_011548344.1, WP_011548527.1, BLS50_RS07245, BLS50_RS25170, 331271.8."3775.peg, BCEN_RS04890, BCEN_RS02560, WP_011545244.1, WP_011544965.1, 331271.8.485_8.peg, 331271.8."4765_10.peg, 331271.8.489_10".peg